EMBL GEMs Atlantibacter hermannii NBRC 105704: Glycerophospholipid metabolism (part 1 of 2)
Organism: Atlantibacter hermannii NBRC 105704
219 reactions and 26 genes.
The model file names no subsystems; reactions are grouped by the subsystem or pathway that their identifiers have in BiGG, VMH, KEGG or MetaCyc, so a group may be only a fragment of its pathway.

reaction | equation | compartment | EC | gene rule | PMID
Acyl-(acyl carrier protein):phosphate acyltransferase (C12:0) | Dodecanoyl-ACP (n-C12:0ACP) + H+ + Phosphate => Acyl carrier protein + Dodecanoly-phosphate (n-C12:0) | cytosol | - | acpP [WP_000103754_1] and plsX [WP_002435126_1] | -
Acyl-phosphate:glycerol-3-phosphate acyltransferase (C12:0) | Dodecanoly-phosphate (n-C12:0) + Glycerol 3-phosphate => 1-dodecanoyl-sn-glycerol 3-phosphate + H+ + Phosphate | cytosol | - | plsY [WP_002438160_1] | -
1-tetradecanoyl-sn-glycerol 3-phosphate O-acyltransferase (n-C12:0) | 1-dodecanoyl-sn-glycerol 3-phosphate + Dodecanoyl-ACP (n-C12:0ACP) => Acyl carrier protein + 1,2-didodecanoyl-sn-glycerol 3-phosphate | cytosol | 2.3.1.51 | I6G45_RS16845 [WP_002438198_1] | -
CDP-diacylglycerol synthetase (n-C12:0) | CTP + H+ + 1,2-didodecanoyl-sn-glycerol 3-phosphate => CDP-1,2-didodecanoylglycerol + Diphosphate | cytosol | 2.7.7.41 | I6G45_RS06960 [WP_002435101_1] or cdsA [WP_002436962_1] | -
CDP-Diacylglycerol pyrophostatase (n-C12:0) | CDP-1,2-didodecanoylglycerol + H2O => CMP + 2 H+ + 1,2-didodecanoyl-sn-glycerol 3-phosphate | cytosol | 3.6.1.26 | I6G45_RS21225 [WP_002436749_1] | -
Phosphatidate phosphatase (n-C12:0) | H2O + 1,2-didodecanoyl-sn-glycerol 3-phosphate => 1,2-Diacyl-sn-glycerol (didodecanoyl, n-C12:0) + Phosphate | cytosol | - | pgpB [WP_002437349_1] | -
Diacylglycerol kinase (n-C12:0) | 1,2-Diacyl-sn-glycerol (didodecanoyl, n-C12:0) + ATP => ADP + H+ + 1,2-didodecanoyl-sn-glycerol 3-phosphate | cytosol | - | I6G45_RS00910 [WP_002438380_1] | -
Phosphatidylglycerol synthase (n-C12:0) | CDP-1,2-didodecanoylglycerol + Glycerol 3-phosphate => CMP + H+ + Phosphatidylglycerophosphate (didodecanoyl, n-C12:0) | cytosol | 2.7.8.5 | pgsA [WP_002435012_1] | -
Phosphatidylglycerol phosphate phosphatase (n-C14:0) | H2O + Phosphatidylglycerophosphate (didodecanoyl, n-C12:0) => Phosphatidylglycerol (didodecanoyl, n-C12:0) + Phosphate | cytosol | 3.1.3.27 | pgpB [WP_002437349_1] | -
Phosphatidylserine syntase (n-C12:0) | CDP-1,2-didodecanoylglycerol + L-Serine => CMP + H+ + Phosphatidylserine (didodecanoyl, n-C12:0) | cytosol | 2.7.8.8 | pssA [WP_040460347_1] | -
Phosphatidylserine decarboxylase (n-C12:0) | H+ + Phosphatidylserine (didodecanoyl, n-C12:0) => CO2 + Phosphatidylethanolamine (didodecanoyl, n-C12:0) | cytosol | 4.1.1.65 | asd [WP_002434097_1] | -
Acylphosphatase (C12:0) | Dodecanoly-phosphate (n-C12:0) + H2O => Dodecanoate (n-C12:0) + 2 H+ + Phosphate | cytosol | - | yccX [WP_002463002_1] | -
2-acyl-glycerophospho-ethanolamine acyltransferase (n-C12:0) | 2-Acyl-sn-glycero-3-phosphoethanolamine (n-C12:0) + ATP + Dodecanoate (n-C12:0) => AMP + Phosphatidylethanolamine (didodecanoyl, n-C12:0) + Diphosphate | cytosol | - | aas [WP_002434539_1] | -
2-acyl-glycerophospho-glycerol acyltransferase (n-C12:0) | 2-Acyl-sn-glycero-3-phosphoglycerol (n-C12:0) + ATP + Dodecanoate (n-C12:0) => AMP + Phosphatidylglycerol (didodecanoyl, n-C12:0) + Diphosphate | cytosol | - | aas [WP_002434539_1] | -
Acyl-(acyl carrier protein):phosphate acyltransferase (C14:0) | H+ + Myristoyl-ACP (n-C14:0ACP) + Phosphate => Acyl carrier protein + Tetradecanoyl-phosphate (n-C14:0) | cytosol | - | acpP [WP_000103754_1] and plsX [WP_002435126_1] | -
Acyl-phosphate:glycerol-3-phosphate acyltransferase (C14:0) | Glycerol 3-phosphate + Tetradecanoyl-phosphate (n-C14:0) => 1-tetradecanoyl-sn-glycerol 3-phosphate + H+ + Phosphate | cytosol | - | plsY [WP_002438160_1] | -
1-tetradecanoyl-sn-glycerol 3-phosphate O-acyltransferase (n-C14:0) | 1-tetradecanoyl-sn-glycerol 3-phosphate + Myristoyl-ACP (n-C14:0ACP) => Acyl carrier protein + 1,2-ditetradecanoyl-sn-glycerol 3-phosphate | cytosol | 2.3.1.51 | I6G45_RS16845 [WP_002438198_1] | -
CDP-diacylglycerol synthetase (n-C14:0) | CTP + H+ + 1,2-ditetradecanoyl-sn-glycerol 3-phosphate => CDP-1,2-ditetradecanoylglycerol + Diphosphate | cytosol | 2.7.7.41 | I6G45_RS06960 [WP_002435101_1] or cdsA [WP_002436962_1] | -
CDP-Diacylglycerol pyrophostatase (n-C14:0) | CDP-1,2-ditetradecanoylglycerol + H2O => CMP + 2 H+ + 1,2-ditetradecanoyl-sn-glycerol 3-phosphate | cytosol | 3.6.1.26 | I6G45_RS21225 [WP_002436749_1] | -
Phosphatidate phosphatase (n-C14:0) | H2O + 1,2-ditetradecanoyl-sn-glycerol 3-phosphate => 1,2-Diacyl-sn-glycerol (ditetradecanoyl, n-C14:0) + Phosphate | cytosol | - | pgpB [WP_002437349_1] | -
Diacylglycerol kinase (n-C14:0) | 1,2-Diacyl-sn-glycerol (ditetradecanoyl, n-C14:0) + ATP => ADP + H+ + 1,2-ditetradecanoyl-sn-glycerol 3-phosphate | cytosol | - | I6G45_RS00910 [WP_002438380_1] | -
Phosphatidylglycerol synthase (n-C14:0) | CDP-1,2-ditetradecanoylglycerol + Glycerol 3-phosphate => CMP + H+ + Phosphatidylglycerophosphate (ditetradecanoyl, n-C14:0) | cytosol | - | pgsA [WP_002435012_1] | -
Phosphatidylglycerol phosphate phosphatase (n-C14:0) | H2O + Phosphatidylglycerophosphate (ditetradecanoyl, n-C14:0) => Phosphatidylglycerol (ditetradecanoyl, n-C14:0) + Phosphate | cytosol | - | pgpB [WP_002437349_1] | -
Phosphatidylserine syntase (n-C14:0) | CDP-1,2-ditetradecanoylglycerol + L-Serine => CMP + H+ + Phosphatidylserine (ditetradecanoyl, n-C14:0) | cytosol | - | pssA [WP_040460347_1] | -
Phosphatidylserine decarboxylase (n-C14:0) | H+ + Phosphatidylserine (ditetradecanoyl, n-C14:0) => CO2 + Phosphatidylethanolamine (ditetradecanoyl, n-C14:0) | cytosol | - | asd [WP_002434097_1] | -
Acylphosphatase (C14:0) | H2O + Tetradecanoyl-phosphate (n-C14:0) => 2 H+ + Phosphate + Tetradecanoate (n-C14:0) | cytosol | - | yccX [WP_002463002_1] | -
2-acyl-glycerophospho-ethanolamine acyltransferase (n-C14:0) | 2-Acyl-sn-glycero-3-phosphoethanolamine (n-C14:0) + ATP + Tetradecanoate (n-C14:0) => AMP + Phosphatidylethanolamine (ditetradecanoyl, n-C14:0) + Diphosphate | cytosol | - | aas [WP_002434539_1] | -
2-acyl-glycerophospho-glycerol acyltransferase (n-C14:0) | 2-Acyl-sn-glycero-3-phosphoglycerol (n-C14:0) + ATP + Tetradecanoate (n-C14:0) => AMP + Phosphatidylglycerol (ditetradecanoyl, n-C14:0) + Diphosphate | cytosol | - | aas [WP_002434539_1] | -
Acyl-(acyl carrier protein):phosphate acyltransferase (C14:1) | H+ + Phosphate + Cis-tetradec-7-enoyl-[acyl-carrier protein] (n-C14:1) => Acyl carrier protein + Tetradecanoyl-phosphate (n-C14:1) | cytosol | - | acpP [WP_000103754_1] and plsX [WP_002435126_1] | -
Acyl-phosphate:glycerol-3-phosphate acyltransferase (C14:1) | Glycerol 3-phosphate + Tetradecanoyl-phosphate (n-C14:1) => 1-tetradec-7-enoyl-sn-glycerol 3-phosphate + H+ + Phosphate | cytosol | - | plsY [WP_002438160_1] | -
1-tetradec-7-enoyl-sn-glycerol 3-phosphate O-acyltransferase (n-C14:1) | 1-tetradec-7-enoyl-sn-glycerol 3-phosphate + Cis-tetradec-7-enoyl-[acyl-carrier protein] (n-C14:1) => Acyl carrier protein + 1,2-ditetradec-7-enoyl-sn-glycerol 3-phosphate | cytosol | 2.3.1.51 | I6G45_RS16845 [WP_002438198_1] | -
CDP-diacylglycerol synthetase (n-C14:1) | CTP + H+ + 1,2-ditetradec-7-enoyl-sn-glycerol 3-phosphate => CDP-1,2-ditetradec-7-enoylglycerol + Diphosphate | cytosol | 2.7.7.41 | I6G45_RS06960 [WP_002435101_1] or cdsA [WP_002436962_1] | -
CDP-Diacylglycerol pyrophostatase (n-C14:1) | CDP-1,2-ditetradec-7-enoylglycerol + H2O => CMP + 2 H+ + 1,2-ditetradec-7-enoyl-sn-glycerol 3-phosphate | cytosol | 3.6.1.26 | I6G45_RS21225 [WP_002436749_1] | -
Phosphatidate phosphatase (n-C14:1) | H2O + 1,2-ditetradec-7-enoyl-sn-glycerol 3-phosphate => 1,2-Diacyl-sn-glycerol (ditetradec-7-enoyl, n-C14:1) + Phosphate | cytosol | - | pgpB [WP_002437349_1] | -
Diacylglycerol kinase (n-C14:1) | 1,2-Diacyl-sn-glycerol (ditetradec-7-enoyl, n-C14:1) + ATP => ADP + H+ + 1,2-ditetradec-7-enoyl-sn-glycerol 3-phosphate | cytosol | - | I6G45_RS00910 [WP_002438380_1] | -
Phosphatidylglycerol synthase (n-C14:1) | CDP-1,2-ditetradec-7-enoylglycerol + Glycerol 3-phosphate => CMP + H+ + Phosphatidylglycerophosphate (ditetradec-7-enoyl, n-C14:1) | cytosol | - | pgsA [WP_002435012_1] | -
Phosphatidylglycerol phosphate phosphatase (n-C14:1) | H2O + Phosphatidylglycerophosphate (ditetradec-7-enoyl, n-C14:1) => Phosphatidylglycerol (ditetradec-7-enoyl, n-C14:1) + Phosphate | cytosol | - | pgpB [WP_002437349_1] | -
Phosphatidylserine syntase (n-C14:1) | CDP-1,2-ditetradec-7-enoylglycerol + L-Serine => CMP + H+ + Phosphatidylserine (ditetradec-7-enoyl, n-C14:1) | cytosol | - | pssA [WP_040460347_1] | -
Phosphatidylserine decarboxylase (n-C14:1) | H+ + Phosphatidylserine (ditetradec-7-enoyl, n-C14:1) => CO2 + Phosphatidylethanolamine (ditetradec-7-enoyl, n-C14:1) | cytosol | - | asd [WP_002434097_1] | -
Acylphosphatase (C14:1) | H2O + Tetradecanoyl-phosphate (n-C14:1) => 2 H+ + Phosphate + Tetradecenoate (n-C14:1) | cytosol | - | yccX [WP_002463002_1] | -
2-acyl-glycerophospho-ethanolamine acyltransferase (n-C14:1) | 2-Acyl-sn-glycero-3-phosphoethanolamine (n-C14:1) + ATP + Tetradecenoate (n-C14:1) => AMP + Phosphatidylethanolamine (ditetradec-7-enoyl, n-C14:1) + Diphosphate | cytosol | - | aas [WP_002434539_1] | -
2-acyl-glycerophospho-glycerol acyltransferase (n-C14:1) | 2-Acyl-sn-glycero-3-phosphoglycerol (n-C14:1) + ATP + Tetradecenoate (n-C14:1) => AMP + Phosphatidylglycerol (ditetradec-7-enoyl, n-C14:1) + Diphosphate | cytosol | - | aas [WP_002434539_1] | -
Acyl-(acyl carrier protein):phosphate acyltransferase (C16:0) | H+ + Palmitoyl-ACP (n-C16:0ACP) + Phosphate => Acyl carrier protein + Hexadecanoyl-phosphate (n-C16:0) | cytosol | - | acpP [WP_000103754_1] and plsX [WP_002435126_1] | -
Acyl-phosphate:glycerol-3-phosphate acyltransferase (C16:0) | Glycerol 3-phosphate + Hexadecanoyl-phosphate (n-C16:0) => 1-hexadecanoyl-sn-glycerol 3-phosphate + H+ + Phosphate | cytosol | - | plsY [WP_002438160_1] | -
1-hexadecanoyl-sn-glycerol 3-phosphate O-acyltransferase (n-C16:0) | 1-hexadecanoyl-sn-glycerol 3-phosphate + Palmitoyl-ACP (n-C16:0ACP) => Acyl carrier protein + 1,2-dihexadecanoyl-sn-glycerol 3-phosphate | cytosol | 2.3.1.51 | I6G45_RS06955 [WP_002435100_1] or I6G45_RS19205 [WP_002436583_1] or I6G45_RS16845 [WP_002438198_1] | -
CDP-diacylglycerol synthetase (n-C16:0) | CTP + H+ + 1,2-dihexadecanoyl-sn-glycerol 3-phosphate => CDP-1,2-dihexadecanoylglycerol + Diphosphate | cytosol | 2.7.7.41 | I6G45_RS06960 [WP_002435101_1] or cdsA [WP_002436962_1] | -
CDP-Diacylglycerol pyrophostatase (n-C16:0) | CDP-1,2-dihexadecanoylglycerol + H2O => CMP + 2 H+ + 1,2-dihexadecanoyl-sn-glycerol 3-phosphate | cytosol | 3.6.1.26 | I6G45_RS21225 [WP_002436749_1] | -
Phosphatidate phosphatase (n-C16:0) | H2O + 1,2-dihexadecanoyl-sn-glycerol 3-phosphate => 1,2-Diacyl-sn-glycerol (dihexadecanoyl, n-C16:0) + Phosphate | cytosol | 3.1.3.4 | pgpB [WP_002437349_1] | -
Diacylglycerol kinase (n-C16:0) | 1,2-Diacyl-sn-glycerol (dihexadecanoyl, n-C16:0) + ATP => ADP + H+ + 1,2-dihexadecanoyl-sn-glycerol 3-phosphate | cytosol | 2.7.1.107 | I6G45_RS00910 [WP_002438380_1] | -
Phosphatidylglycerol synthase (n-C16:0) | CDP-1,2-dihexadecanoylglycerol + Glycerol 3-phosphate => CMP + H+ + Phosphatidylglycerophosphate (dihexadecanoyl, n-C16:0) | cytosol | 2.7.8.5 | pgsA [WP_002435012_1] | -
Phosphatidylglycerol phosphate phosphatase (n-C16:0) | H2O + Phosphatidylglycerophosphate (dihexadecanoyl, n-C16:0) => Phosphatidylglycerol (dihexadecanoyl, n-C16:0) + Phosphate | cytosol | 3.1.3.27 | pgpB [WP_002437349_1] | -
Phosphatidylserine syntase (n-C16:0) | CDP-1,2-dihexadecanoylglycerol + L-Serine => CMP + H+ + Phosphatidylserine (dihexadecanoyl, n-C16:0) | cytosol | 2.7.8.8 | pssA [WP_040460347_1] | -
Phosphatidylserine decarboxylase (n-C16:0) | H+ + Phosphatidylserine (dihexadecanoyl, n-C16:0) => CO2 + Phosphatidylethanolamine (dihexadecanoyl, n-C16:0) | cytosol | 4.1.1.65 | asd [WP_002434097_1] | -
Acylphosphatase (C16:0) | H2O + Hexadecanoyl-phosphate (n-C16:0) => 2 H+ + Hexadecanoate (n-C16:0) + Phosphate | cytosol | - | yccX [WP_002463002_1] | -
2-acyl-glycerophospho-ethanolamine acyltransferase (n-C16:0) | 2-Acyl-sn-glycero-3-phosphoethanolamine (n-C16:0) + ATP + Hexadecanoate (n-C16:0) => AMP + Phosphatidylethanolamine (dihexadecanoyl, n-C16:0) + Diphosphate | cytosol | 2.3.1.40 | aas [WP_002434539_1] | -
2-acyl-glycerophospho-glycerol acyltransferase (n-C16:0) | 2-Acyl-sn-glycero-3-phosphoglycerol (n-C16:0) + ATP + Hexadecanoate (n-C16:0) => AMP + Phosphatidylglycerol (dihexadecanoyl, n-C16:0) + Diphosphate | cytosol | - | aas [WP_002434539_1] | -
Acyl-(acyl carrier protein):phosphate acyltransferase (C16:1) | H+ + Cis-hexadec-9-enoyl-[acyl-carrier protein] (n-C16:1) + Phosphate => Acyl carrier protein + Hexadecanoyl-phosphate (n-C16:1) | cytosol | - | acpP [WP_000103754_1] and plsX [WP_002435126_1] | -
Acyl-phosphate:glycerol-3-phosphate acyltransferase (C16:1) | Glycerol 3-phosphate + Hexadecanoyl-phosphate (n-C16:1) => 1-hexadec-9-enoyl-sn-glycerol 3-phosphate + H+ + Phosphate | cytosol | - | plsY [WP_002438160_1] | -
1-hexadec-7-enoyl-sn-glycerol 3-phosphate O-acyltransferase (n-C16:1) | 1-hexadec-9-enoyl-sn-glycerol 3-phosphate + Cis-hexadec-9-enoyl-[acyl-carrier protein] (n-C16:1) => Acyl carrier protein + 1,2-dihexadec-9-enoyl-sn-glycerol 3-phosphate | cytosol | 2.3.1.51 | I6G45_RS06955 [WP_002435100_1] or I6G45_RS16845 [WP_002438198_1] | -
CDP-diacylglycerol synthetase (n-C16:1) | CTP + H+ + 1,2-dihexadec-9-enoyl-sn-glycerol 3-phosphate => CDP-1,2-dihexadec-9-enoylglycerol + Diphosphate | cytosol | 2.7.7.41 | I6G45_RS06960 [WP_002435101_1] or cdsA [WP_002436962_1] | -
CDP-Diacylglycerol pyrophostatase (n-C16:1) | CDP-1,2-dihexadec-9-enoylglycerol + H2O => CMP + 2 H+ + 1,2-dihexadec-9-enoyl-sn-glycerol 3-phosphate | cytosol | 3.6.1.26 | I6G45_RS21225 [WP_002436749_1] | -
Phosphatidate phosphatase (n-C16:1) | H2O + 1,2-dihexadec-9-enoyl-sn-glycerol 3-phosphate => 1,2-Diacyl-sn-glycerol (dihexadec-9-enoyl, n-C16:1) + Phosphate | cytosol | - | pgpB [WP_002437349_1] | -
Diacylglycerol kinase (n-C16:1) | 1,2-Diacyl-sn-glycerol (dihexadec-9-enoyl, n-C16:1) + ATP => ADP + H+ + 1,2-dihexadec-9-enoyl-sn-glycerol 3-phosphate | cytosol | - | I6G45_RS00910 [WP_002438380_1] | -
Phosphatidylglycerol synthase (n-C16:1) | CDP-1,2-dihexadec-9-enoylglycerol + Glycerol 3-phosphate => CMP + H+ + Phosphatidylglycerophosphate (dihexadec-9-enoyl, n-C16:1) | cytosol | 2.7.8.5 | pgsA [WP_002435012_1] | -
Phosphatidylglycerol phosphate phosphatase (n-C16:1) | H2O + Phosphatidylglycerophosphate (dihexadec-9-enoyl, n-C16:1) => Phosphatidylglycerol (dihexadec-9-enoyl, n-C16:1) + Phosphate | cytosol | 3.1.3.27 | pgpB [WP_002437349_1] | -
Phosphatidylserine syntase (n-C16:1) | CDP-1,2-dihexadec-9-enoylglycerol + L-Serine => CMP + H+ + Phosphatidylserine (dihexadec-9-enoyl, n-C16:1) | cytosol | 2.7.8.8 | pssA [WP_040460347_1] | -
Phosphatidylserine decarboxylase (n-C16:1) | H+ + Phosphatidylserine (dihexadec-9-enoyl, n-C16:1) => CO2 + Phosphatidylethanolamine (dihexadec-9enoyl, n-C16:1) | cytosol | 4.1.1.65 | asd [WP_002434097_1] | -
Acylphosphatase (C16:1) | H2O + Hexadecanoyl-phosphate (n-C16:1) => 2 H+ + Hexadecenoate (n-C16:1) + Phosphate | cytosol | - | yccX [WP_002463002_1] | -
2-acyl-glycerophospho-ethanolamine acyltransferase (n-C16:1) | 2-Acyl-sn-glycero-3-phosphoethanolamine (n-C16:1) + ATP + Hexadecenoate (n-C16:1) => AMP + Phosphatidylethanolamine (dihexadec-9enoyl, n-C16:1) + Diphosphate | cytosol | - | aas [WP_002434539_1] | -
2-acyl-glycerophospho-glycerol acyltransferase (n-C16:1) | 2-Acyl-sn-glycero-3-phosphoglycerol (n-C16:1) + ATP + Hexadecenoate (n-C16:1) => AMP + Phosphatidylglycerol (dihexadec-9-enoyl, n-C16:1) + Diphosphate | cytosol | - | aas [WP_002434539_1] | -
Acyl-(acyl carrier protein):phosphate acyltransferase (C18:0) | H+ + Octadecanoyl-ACP (n-C18:0ACP) + Phosphate => Acyl carrier protein + Octadecanoyl-phosphate (n-C18:0) | cytosol | - | acpP [WP_000103754_1] and plsX [WP_002435126_1] | -
Acyl-phosphate:glycerol-3-phosphate acyltransferase (C18:0) | Glycerol 3-phosphate + Octadecanoyl-phosphate (n-C18:0) => 1-octadecanoyl-sn-glycerol 3-phosphate + H+ + Phosphate | cytosol | - | plsY [WP_002438160_1] | -
1-octadecanoyl-sn-glycerol 3-phosphate O-acyltransferase (n-C18:0) | 1-octadecanoyl-sn-glycerol 3-phosphate + Octadecanoyl-ACP (n-C18:0ACP) => Acyl carrier protein + 1,2-dioctadecanoyl-sn-glycerol 3-phosphate | cytosol | 2.3.1.51 | I6G45_RS06955 [WP_002435100_1] or I6G45_RS16845 [WP_002438198_1] | -
CDP-diacylglycerol synthetase (n-C18:0) | CTP + H+ + 1,2-dioctadecanoyl-sn-glycerol 3-phosphate => CDP-1,2-dioctadecanoylglycerol + Diphosphate | cytosol | 2.7.7.41 | I6G45_RS06960 [WP_002435101_1] or cdsA [WP_002436962_1] | -
CDP-Diacylglycerol pyrophostatase (n-C18:0) | CDP-1,2-dioctadecanoylglycerol + H2O => CMP + 2 H+ + 1,2-dioctadecanoyl-sn-glycerol 3-phosphate | cytosol | 3.6.1.26 | I6G45_RS21225 [WP_002436749_1] | -
Phosphatidate phosphatase (n-C18:0) | H2O + 1,2-dioctadecanoyl-sn-glycerol 3-phosphate => 1,2-Diacyl-sn-glycerol (dioctadecanoyl, n-C18:0) + Phosphate | cytosol | - | pgpB [WP_002437349_1] | -
Diacylglycerol kinase (n-C18:0) | 1,2-Diacyl-sn-glycerol (dioctadecanoyl, n-C18:0) + ATP => ADP + H+ + 1,2-dioctadecanoyl-sn-glycerol 3-phosphate | cytosol | - | I6G45_RS00910 [WP_002438380_1] | -
Phosphatidylglycerol synthase (n-C18:0) | CDP-1,2-dioctadecanoylglycerol + Glycerol 3-phosphate => CMP + H+ + Phosphatidylglycerophosphate (dioctadecanoyl, n-C18:0) | cytosol | 2.7.8.5 | pgsA [WP_002435012_1] | -
Phosphatidylglycerol phosphate phosphatase (n-C18:0) | H2O + Phosphatidylglycerophosphate (dioctadecanoyl, n-C18:0) => Phosphatidylglycerol (dioctadecanoyl, n-C18:0) + Phosphate | cytosol | 3.1.3.27 | pgpB [WP_002437349_1] | -
Phosphatidylserine syntase (n-C18:0) | CDP-1,2-dioctadecanoylglycerol + L-Serine => CMP + H+ + Phosphatidylserine (dioctadecanoyl, n-C18:0) | cytosol | 2.7.8.8 | pssA [WP_040460347_1] | -
Phosphatidylserine decarboxylase (n-C18:0) | H+ + Phosphatidylserine (dioctadecanoyl, n-C18:0) => CO2 + Phosphatidylethanolamine (dioctadecanoyl, n-C18:0) | cytosol | 4.1.1.65 | asd [WP_002434097_1] | -
Acylphosphatase (C18:0) | H2O + Octadecanoyl-phosphate (n-C18:0) => 2 H+ + Octadecanoate (n-C18:0) + Phosphate | cytosol | - | yccX [WP_002463002_1] | -
2-acyl-glycerophospho-ethanolamine acyltransferase (n-C18:0) | 2-Acyl-sn-glycero-3-phosphoethanolamine (n-C18:0) + ATP + Octadecanoate (n-C18:0) => AMP + Phosphatidylethanolamine (dioctadecanoyl, n-C18:0) + Diphosphate | cytosol | 2.3.1.40 | aas [WP_002434539_1] | -
2-acyl-glycerophospho-glycerol acyltransferase (n-C18:0) | 2-Acyl-sn-glycero-3-phosphoglycerol (n-C18:0) + ATP + Octadecanoate (n-C18:0) => AMP + Phosphatidylglycerol (dioctadecanoyl, n-C18:0) + Diphosphate | cytosol | - | aas [WP_002434539_1] | -
Acyl-(acyl carrier protein):phosphate acyltransferase (C18:1) | H+ + Cis-octadec-11-enoyl-[acyl-carrier protein] (n-C18:1) + Phosphate => Acyl carrier protein + Octadecanoyl-phosphate (n-C18:1) | cytosol | - | acpP [WP_000103754_1] and plsX [WP_002435126_1] | -
Acyl-phosphate:glycerol-3-phosphate acyltransferase (C18:1) | Glycerol 3-phosphate + Octadecanoyl-phosphate (n-C18:1) => 1-octadec-11-enoyl-sn-glycerol 3-phosphate + H+ + Phosphate | cytosol | - | plsY [WP_002438160_1] | -
1-octadec-7-enoyl-sn-glycerol 3-phosphate O-acyltransferase (n-C18:1) | 1-octadec-11-enoyl-sn-glycerol 3-phosphate + Cis-octadec-11-enoyl-[acyl-carrier protein] (n-C18:1) => Acyl carrier protein + 1,2-dioctadec-11-enoyl-sn-glycerol 3-phosphate | cytosol | 2.3.1.51 | I6G45_RS06955 [WP_002435100_1] or I6G45_RS16845 [WP_002438198_1] | -
CDP-diacylglycerol synthetase (n-C18:1) | CTP + H+ + 1,2-dioctadec-11-enoyl-sn-glycerol 3-phosphate => CDP-1,2-dioctadec-11-enoylglycerol + Diphosphate | cytosol | 2.7.7.41 | I6G45_RS06960 [WP_002435101_1] or cdsA [WP_002436962_1] | -
CDP-Diacylglycerol pyrophostatase (n-C18:1) | CDP-1,2-dioctadec-11-enoylglycerol + H2O => CMP + 2 H+ + 1,2-dioctadec-11-enoyl-sn-glycerol 3-phosphate | cytosol | 3.6.1.26 | I6G45_RS21225 [WP_002436749_1] | -
Phosphatidate phosphatase (n-C18:1) | H2O + 1,2-dioctadec-11-enoyl-sn-glycerol 3-phosphate => 1,2-Diacyl-sn-glycerol (dioctadec-11-enoyl, n-C18:1) + Phosphate | cytosol | - | pgpB [WP_002437349_1] | -
Diacylglycerol kinase (n-C18:1) | 1,2-Diacyl-sn-glycerol (dioctadec-11-enoyl, n-C18:1) + ATP => ADP + H+ + 1,2-dioctadec-11-enoyl-sn-glycerol 3-phosphate | cytosol | - | I6G45_RS00910 [WP_002438380_1] | -
Phosphatidylglycerol synthase (n-C18:1) | CDP-1,2-dioctadec-11-enoylglycerol + Glycerol 3-phosphate => CMP + H+ + Phosphatidylglycerophosphate (dioctadec-11-enoyl, n-C18:1) | cytosol | 2.7.8.5 | pgsA [WP_002435012_1] | -
Phosphatidylglycerol phosphate phosphatase (n-C18:1) | H2O + Phosphatidylglycerophosphate (dioctadec-11-enoyl, n-C18:1) => Phosphatidylglycerol (dioctadec-11-enoyl, n-C18:1) + Phosphate | cytosol | 3.1.3.27 | pgpB [WP_002437349_1] | -
Phosphatidylserine syntase (n-C18:1) | CDP-1,2-dioctadec-11-enoylglycerol + L-Serine => CMP + H+ + Phosphatidylserine (dioctadec-11-enoyl, n-C18:1) | cytosol | 2.7.8.8 | pssA [WP_040460347_1] | -
Phosphatidylserine decarboxylase (n-C18:1) | H+ + Phosphatidylserine (dioctadec-11-enoyl, n-C18:1) => CO2 + Phosphatidylethanolamine (dioctadec-11-enoyl, n-C18:1) | cytosol | 4.1.1.65 | asd [WP_002434097_1] | -
Acylphosphatase (C18:1) | H2O + Octadecanoyl-phosphate (n-C18:1) => 2 H+ + Octadecenoate (n-C18:1) + Phosphate | cytosol | - | yccX [WP_002463002_1] | -
2-acyl-glycerophospho-ethanolamine acyltransferase (n-C18:1) | 2-Acyl-sn-glycero-3-phosphoethanolamine (n-C18:1) + ATP + Octadecenoate (n-C18:1) => AMP + Phosphatidylethanolamine (dioctadec-11-enoyl, n-C18:1) + Diphosphate | cytosol | - | aas [WP_002434539_1] | -
2-acyl-glycerophospho-glycerol acyltransferase (n-C18:1) | 2-Acyl-sn-glycero-3-phosphoglycerol (n-C18:1) + ATP + Octadecenoate (n-C18:1) => AMP + Phosphatidylglycerol (dioctadec-11-enoyl, n-C18:1) + Diphosphate | cytosol | - | aas [WP_002434539_1] | -
Aldose reductase (acetol) | Acetol + H+ + Nicotinamide adenine dinucleotide - reduced => (R)-Propane-1,2-diol + Nicotinamide adenine dinucleotide | cytosol | - | gldA [WP_002436786_1] | -
Glycerol-3-phosphate dehydrogenase (NADP) | Dihydroxyacetone phosphate + H+ + Nicotinamide adenine dinucleotide phosphate - reduced => Glycerol 3-phosphate + Nicotinamide adenine dinucleotide phosphate | cytosol | 1.1.1.94 | gpsA [WP_002436730_1] | -
Glycerol-3-phosphate acyltransferase (C12:0) | Dodecanoyl-ACP (n-C12:0ACP) + Glycerol 3-phosphate => 1-dodecanoyl-sn-glycerol 3-phosphate + Acyl carrier protein | cytosol | 2.3.1.15 | plsB [WP_002438382_1] or (acpP [WP_000103754_1] and plsB [WP_002438382_1]) | -
Glycerol-3-phosphate acyltransferase (C14:0) | Glycerol 3-phosphate + Myristoyl-ACP (n-C14:0ACP) => 1-tetradecanoyl-sn-glycerol 3-phosphate + Acyl carrier protein | cytosol | 2.3.1.15 | plsB [WP_002438382_1] or (acpP [WP_000103754_1] and plsB [WP_002438382_1]) | -
Glycerol-3-phosphate acyltransferase (C14:1) | Glycerol 3-phosphate + Cis-tetradec-7-enoyl-[acyl-carrier protein] (n-C14:1) => 1-tetradec-7-enoyl-sn-glycerol 3-phosphate + Acyl carrier protein | cytosol | 2.3.1.15 | plsB [WP_002438382_1] or (acpP [WP_000103754_1] and plsB [WP_002438382_1]) | -
Glycerol-3-phosphate acyltransferase (C16:0) | Glycerol 3-phosphate + Palmitoyl-ACP (n-C16:0ACP) => 1-hexadecanoyl-sn-glycerol 3-phosphate + Acyl carrier protein | cytosol | 2.3.1.15 | plsB [WP_002438382_1] or (acpP [WP_000103754_1] and plsB [WP_002438382_1]) | -
Glycerol-3-phosphate acyltransferase (C16:1) | Glycerol 3-phosphate + Cis-hexadec-9-enoyl-[acyl-carrier protein] (n-C16:1) => 1-hexadec-9-enoyl-sn-glycerol 3-phosphate + Acyl carrier protein | cytosol | 2.3.1.15 | plsB [WP_002438382_1] or (acpP [WP_000103754_1] and plsB [WP_002438382_1]) | -
Glycerol-3-phosphate acyltransferase (C18:0) | Glycerol 3-phosphate + Octadecanoyl-ACP (n-C18:0ACP) => 1-octadecanoyl-sn-glycerol 3-phosphate + Acyl carrier protein | cytosol | 2.3.1.15 | plsB [WP_002438382_1] or (acpP [WP_000103754_1] and plsB [WP_002438382_1]) | -
Glycerol-3-phosphate acyltransferase (C18:1) | Glycerol 3-phosphate + Cis-octadec-11-enoyl-[acyl-carrier protein] (n-C18:1) => 1-octadec-11-enoyl-sn-glycerol 3-phosphate + Acyl carrier protein | cytosol | 2.3.1.15 | plsB [WP_002438382_1] or (acpP [WP_000103754_1] and plsB [WP_002438382_1]) | -
Glycerophosphodiester phosphodiesterase (Glycerophosphocholine) | Sn-Glycero-3-phosphocholine + H2O => Choline + Glycerol 3-phosphate + H+ | cytosol | 3.1.4.46 | ugpQ [WP_002436520_1] | -
Glycerophosphodiester phosphodiesterase (Glycerophosphoserine) | Glycerophosphoserine + H2O => Glycerol 3-phosphate + H+ + L-Serine | cytosol | 3.1.4.46 | ugpQ [WP_002436520_1] | -
Glycerophosphodiester phosphodiesterase (Glycerophosphoinositol) | Sn-Glycero-3-phospho-1-inositol + H2O => Glycerol 3-phosphate + H+ + Myo-Inositol | cytosol | 3.1.4.44 | ugpQ [WP_002436520_1] | -
Lysophospholipase L2 (2-acylglycerophosphotidate, n-C12:0) | 2-dodecanoyl-sn-glycerol 3-phosphate + H2O => Dodecanoate (n-C12:0) + Glycerol 3-phosphate + 2 H+ | cytosol | 3.1.1.5 | pldB [WP_002437949_1] | -
Lysophospholipase L2 (2-acylglycerophosphotidate, n-C14:0) | 2-tetradecanoyl-sn-glycerol 3-phosphate + H2O => Glycerol 3-phosphate + 2 H+ + Tetradecanoate (n-C14:0) | cytosol | 3.1.1.5 | pldB [WP_002437949_1] | -